Transport in Escherichia coli str. K-12 substr. MG1655 (part 3 of 4)
Subsystem of eciML1515 (ecModels, model), a genome-scale metabolic model of Escherichia coli str. K-12 substr. MG1655. It holds 488 reactions and 215 genes.
The model file names no subsystems; reactions are grouped by the subsystem or pathway that their identifiers have in BiGG, VMH, KEGG or MetaCyc, so a group may be only a fragment of its pathway.

reaction | equation | compartment | EC | gene rule | PMID
Murein polymerizing transglycosylase 2 (three linked units) (No3) | 3.9683e-06 prot_P0ABG4 [cytosol] + 3.9683e-06 prot_P0AF16 [cytosol] + 3.9683e-06 prot_P02918 [cytosol] + pmet_MPTG2 [periplasm] => H+ [cytosol] + Undecaprenyl diphosphate [cytosol] + Three linked disacharide pentapeptide murein units (uncrosslinked, middle of chain) [periplasm] | several | - | mrcA and murJ and ftsW | -
Murein polymerizing transglycosylase 2 (three linked units) (No4) | 3.9683e-06 prot_P0ABG4 [cytosol] + 3.9683e-06 prot_P0AF16 [cytosol] + 3.9683e-06 prot_P76577 [cytosol] + pmet_MPTG2 [periplasm] => H+ [cytosol] + Undecaprenyl diphosphate [cytosol] + Three linked disacharide pentapeptide murein units (uncrosslinked, middle of chain) [periplasm] | several | - | pbpC and murJ and ftsW | -
Murein polymerizing transglycosylase (No2) | pmet_MPTG [cytosol] + 3.9683e-06 prot_P0ABG4 [cytosol] + 3.9683e-06 prot_P0AF16 [cytosol] + 3.9683e-06 prot_P02918 [cytosol] => 2 H+ [cytosol] + Two linked disacharide pentapeptide murein units (uncrosslinked, middle of chain) [periplasm] + 2 Undecaprenyl diphosphate [cytosol] | several | - | mrcA and murJ and ftsW | -
Murein polymerizing transglycosylase (No3) | pmet_MPTG [cytosol] + 3.9683e-06 prot_P0ABG4 [cytosol] + 3.9683e-06 prot_P0AF16 [cytosol] + 3.9683e-06 prot_P76577 [cytosol] => 2 H+ [cytosol] + Two linked disacharide pentapeptide murein units (uncrosslinked, middle of chain) [periplasm] + 2 Undecaprenyl diphosphate [cytosol] | several | - | pbpC and murJ and ftsW | -
Murein polymerizing transglycosylase (No4) | pmet_MPTG [cytosol] + 3.9683e-06 prot_P0ABG4 [cytosol] + 3.9683e-06 prot_P0AF16 [cytosol] + 3.9683e-06 prot_P02919 [cytosol] => 2 H+ [cytosol] + Two linked disacharide pentapeptide murein units (uncrosslinked, middle of chain) [periplasm] + 2 Undecaprenyl diphosphate [cytosol] | several | - | mrcB and murJ and ftsW | -
Murein crosslinking transpeptidase 1A:(A2pm->D-ala) (periplasm) (No1) | 0.00010288 prot_P02918 [cytosol] + pmet_MCTP1App [periplasm] + 0.00010288 prot_P0AD65 [cytosol] + 0.00010288 prot_P0AD68 [cytosol] => Two disacharide linked murein units, pentapeptide crosslinked tetrapeptide (A2pm->D-ala) (middle of chain) [periplasm] + D-Alanine [periplasm] | several | - | mrdA and ftsI and mrcA | -
Murein crosslinking transpeptidase 1A:(A2pm->D-ala) (periplasm) (No2) | 0.00010288 prot_P02919 [cytosol] + pmet_MCTP1App [periplasm] + 0.00010288 prot_P0AD65 [cytosol] + 0.00010288 prot_P0AD68 [cytosol] => Two disacharide linked murein units, pentapeptide crosslinked tetrapeptide (A2pm->D-ala) (middle of chain) [periplasm] + D-Alanine [periplasm] | several | - | mrdA and ftsI and mrcB | -
Murein crosslinking transpeptidase 1A:(A2pm->D-ala) (periplasm) (No1) | 0.00010288 prot_P02918 [cytosol] + 0.00010288 prot_P0AD65 [cytosol] + 0.00010288 prot_P0AD68 [cytosol] + pmet_MCTP2App [periplasm] => Three disacharide linked murein units (pentapeptide crosslinked tetrapeptide (A2pm->D-ala) tetrapeptide corsslinked tetrapeptide (A2pm->D-ala)) (middle of chain) [periplasm] + 2 D-Alanine [periplasm] | several | - | mrdA and ftsI and mrcA | -
Murein crosslinking transpeptidase 1A:(A2pm->D-ala) (periplasm) (No2) | 0.00010288 prot_P02919 [cytosol] + 0.00010288 prot_P0AD65 [cytosol] + 0.00010288 prot_P0AD68 [cytosol] + pmet_MCTP2App [periplasm] => Three disacharide linked murein units (pentapeptide crosslinked tetrapeptide (A2pm->D-ala) tetrapeptide corsslinked tetrapeptide (A2pm->D-ala)) (middle of chain) [periplasm] + 2 D-Alanine [periplasm] | several | - | mrdA and ftsI and mrcB | -
Murein crosslinking transpeptidase 1B:(A2pm->A2pm) (periplasm) (No1) | pmet_MCTP1Bpp [periplasm] + 2.9804e-08 prot_P76193 [cytosol] => D-Alanyl-D-alanine [periplasm] + Two disacharide linked murein units, pentapeptide corsslinked tripeptide (A2pm->A2pm) (middle of chain) [periplasm] | several | - | ldtE | -
Murein L,D-endopeptidase (murein5px3p) (periplasm) (No1) | H2O [periplasm] + Two disacharide linked murein units, pentapeptide corsslinked tripeptide (A2pm->A2pm) (middle of chain) [periplasm] + 2.2222e-05 prot_P0C0T5 [cytosol] => Two linked disacharide pentapeptide and tripeptide murein units (uncrosslinked, middle of chain) [periplasm] | several | - | mepA | -
Murein crosslinking transpeptidase 1B:(A2pm->A2pm) (periplasm) (No2) | pmet_MCTP1Bpp [periplasm] + 2.9804e-08 prot_P22525 [cytosol] => D-Alanyl-D-alanine [periplasm] + Two disacharide linked murein units, pentapeptide corsslinked tripeptide (A2pm->A2pm) (middle of chain) [periplasm] | several | - | ldtD | -
KDO(2)-lipid IV A transport via ABC system (periplasm) (No1) | ATP [cytosol] + H2O [cytosol] + KDO(2)-lipid IV(A) [cytosol] + 9.7466e-07 prot_P60752 [cytosol] => H+ [cytosol] + ADP [cytosol] + Phosphate [cytosol] + KDO(2)-lipid IV(A) [periplasm] | several | - | msbA | -
DsbC:glutathione thiotransferase (No1) | Protein disulfide isomerase II (oxidized) [periplasm] + 2 Reduced glutathione [periplasm] + 0.01634 prot_P0AEG6 [cytosol] => Protein disulfide isomerase II (reduced) [periplasm] + Oxidized glutathione [periplasm] | several | - | dsbC | -
Core oligosaccharide lipid A transport via ABC system (periplasm) (No1) | ATP [cytosol] + H2O [cytosol] + Core oligosaccharide lipid A [cytosol] + 9.7466e-07 prot_P60752 [cytosol] => H+ [cytosol] + ADP [cytosol] + Phosphate [cytosol] + Core oligosaccharide lipid A [periplasm] | several | - | msbA | -
4-amino-4-deoxy-L-arabinotransferase (LPS lipid A modification, periplasmic face of membrane)) (No1) | Core oligosaccharide lipid A [periplasm] + Undecaprenyl phosphate-4-amino-4-deoxy-L-arabinose [periplasm] + 4.4803e-08 prot_P76473 [cytosol] => 4-Amino-4-deoxy-L-arabinose modified core oligosaccharide lipid A [periplasm] + Undecaprenyl phosphate [periplasm] | several | - | arnT | -
Glutathione hydralase (periplasmic) (No1) | H2O [periplasm] + Reduced glutathione [periplasm] + 0.00044803 prot_P18956 [cytosol] => Cys Gly [periplasm] + L-Glutamate [periplasm] | several | - | ggt | -
Murein D,D-carboxypeptidase (murein5px4px4p) (periplasm) (No1) | 1.2513e-07 prot_P0AEB2 [cytosol] + pmet_MDDCP2pp [periplasm] => D-Alanine [periplasm] + Three disacharide linked murein units (tetrapeptide crosslinked tetrapeptide (A2pm->D-ala) & tetrapeptide corsslinked tetrapeptide (A2pm->D-ala)) (middle of chain) [periplasm] | several | - | dacA | -
Murein D,D-carboxypeptidase (murein5px4px4p) (periplasm) (No2) | 2.4582e-08 prot_P24228 [cytosol] + pmet_MDDCP2pp [periplasm] => D-Alanine [periplasm] + Three disacharide linked murein units (tetrapeptide crosslinked tetrapeptide (A2pm->D-ala) & tetrapeptide corsslinked tetrapeptide (A2pm->D-ala)) (middle of chain) [periplasm] | several | - | dacB | -
Murein D,D-carboxypeptidase (murein5px4px4p) (periplasm) (No3) | 0.00010288 prot_P08506 [cytosol] + pmet_MDDCP2pp [periplasm] => D-Alanine [periplasm] + Three disacharide linked murein units (tetrapeptide crosslinked tetrapeptide (A2pm->D-ala) & tetrapeptide corsslinked tetrapeptide (A2pm->D-ala)) (middle of chain) [periplasm] | several | - | dacC | -
Murein D,D-carboxypeptidase (murein5px4px4p) (periplasm) (No4) | 0.00010288 prot_P33013 [cytosol] + pmet_MDDCP2pp [periplasm] => D-Alanine [periplasm] + Three disacharide linked murein units (tetrapeptide crosslinked tetrapeptide (A2pm->D-ala) & tetrapeptide corsslinked tetrapeptide (A2pm->D-ala)) (middle of chain) [periplasm] | several | - | dacD | -
Murein D,D-carboxypeptidase (murein5px4px4p) (periplasm) (No5) | 2.4582e-08 prot_P77619 [cytosol] + pmet_MDDCP2pp [periplasm] => D-Alanine [periplasm] + Three disacharide linked murein units (tetrapeptide crosslinked tetrapeptide (A2pm->D-ala) & tetrapeptide corsslinked tetrapeptide (A2pm->D-ala)) (middle of chain) [periplasm] | several | - | yfeW | -
Murein D,D-carboxypeptidase (murein5px4px4p) (periplasm) (No6) | 2.4582e-08 prot_P0AD70 [cytosol] + pmet_MDDCP2pp [periplasm] => D-Alanine [periplasm] + Three disacharide linked murein units (tetrapeptide crosslinked tetrapeptide (A2pm->D-ala) & tetrapeptide corsslinked tetrapeptide (A2pm->D-ala)) (middle of chain) [periplasm] | several | - | ampH | -
Murein D,D-carboxypeptidase (murein5p5p) (periplasm) (No1) | 1.2513e-07 prot_P0AEB2 [cytosol] + pmet_MDDCP3pp [periplasm] => Two linked disacharide pentapeptide and tetrapeptide murein units (uncrosslinked, middle of chain) [periplasm] + D-Alanine [periplasm] | several | - | dacA | -
Murein D,D-carboxypeptidase (murein5p5p) (periplasm) (No2) | 2.4582e-08 prot_P24228 [cytosol] + pmet_MDDCP3pp [periplasm] => Two linked disacharide pentapeptide and tetrapeptide murein units (uncrosslinked, middle of chain) [periplasm] + D-Alanine [periplasm] | several | - | dacB | -
Murein D,D-carboxypeptidase (murein5p5p) (periplasm) (No3) | 0.00010288 prot_P08506 [cytosol] + pmet_MDDCP3pp [periplasm] => Two linked disacharide pentapeptide and tetrapeptide murein units (uncrosslinked, middle of chain) [periplasm] + D-Alanine [periplasm] | several | - | dacC | -
Murein D,D-carboxypeptidase (murein5p5p) (periplasm) (No4) | 0.00010288 prot_P33013 [cytosol] + pmet_MDDCP3pp [periplasm] => Two linked disacharide pentapeptide and tetrapeptide murein units (uncrosslinked, middle of chain) [periplasm] + D-Alanine [periplasm] | several | - | dacD | -
Murein D,D-carboxypeptidase (murein5p5p) (periplasm) (No5) | 2.4582e-08 prot_P77619 [cytosol] + pmet_MDDCP3pp [periplasm] => Two linked disacharide pentapeptide and tetrapeptide murein units (uncrosslinked, middle of chain) [periplasm] + D-Alanine [periplasm] | several | - | yfeW | -
Murein D,D-carboxypeptidase (murein5p5p) (periplasm) (No6) | 2.4582e-08 prot_P0AD70 [cytosol] + pmet_MDDCP3pp [periplasm] => Two linked disacharide pentapeptide and tetrapeptide murein units (uncrosslinked, middle of chain) [periplasm] + D-Alanine [periplasm] | several | - | ampH | -
Murein L,D-carboxypeptidase (murein4p3p) (periplasm) (No1) | pmet_MLDCP2Bpp [periplasm] + 2.9804e-08 prot_P75954 [cytosol] => Two linked disacharide tripeptide murein units (uncrosslinked, middle of chain) [periplasm] + D-Alanine [periplasm] | several | - | ldtC | -
Murein L,D-carboxypeptidase (murein4p3p) (periplasm) (No2) | pmet_MLDCP2Bpp [periplasm] + 2.9804e-08 prot_P0AAX8 [cytosol] => Two linked disacharide tripeptide murein units (uncrosslinked, middle of chain) [periplasm] + D-Alanine [periplasm] | several | - | ldtB | -
Murein L,D-carboxypeptidase (murein4p3p) (periplasm) (No3) | pmet_MLDCP2Bpp [periplasm] + 2.9804e-08 prot_P39176 [cytosol] => Two linked disacharide tripeptide murein units (uncrosslinked, middle of chain) [periplasm] + D-Alanine [periplasm] | several | - | ldtA | -
Murein L,D-carboxypeptidase (murein4p3p) (periplasm) (No4) | 2.9804e-08 prot_P76193 [cytosol] + pmet_MLDCP2Bpp [periplasm] => Two linked disacharide tripeptide murein units (uncrosslinked, middle of chain) [periplasm] + D-Alanine [periplasm] | several | - | ldtE | -
Murein L,D-carboxypeptidase (murein4p3p) (periplasm) (No5) | 2.9804e-08 prot_P22525 [cytosol] + pmet_MLDCP2Bpp [periplasm] => Two linked disacharide tripeptide murein units (uncrosslinked, middle of chain) [periplasm] + D-Alanine [periplasm] | several | - | ldtD | -
Murein L,D-carboxypeptidase (murein5px4p) (periplasm) (No1) | 2.9804e-08 prot_P22525 [cytosol] + pmet_MLDCP1App [periplasm] => Two disacharide linked murein units, tripeptide crosslinked tetrapeptide (A2pm->D-ala) (middle of chain) [periplasm] + D-Alanyl-D-alanine [periplasm] | several | - | ldtD | -
Murein L,D-carboxypeptidase (murein5px4p) (periplasm) (No2) | 2.9804e-08 prot_P39176 [cytosol] + pmet_MLDCP1App [periplasm] => Two disacharide linked murein units, tripeptide crosslinked tetrapeptide (A2pm->D-ala) (middle of chain) [periplasm] + D-Alanyl-D-alanine [periplasm] | several | - | ldtA | -
Murein L,D-carboxypeptidase (murein5px4p) (periplasm) (No3) | 2.9804e-08 prot_P75954 [cytosol] + pmet_MLDCP1App [periplasm] => Two disacharide linked murein units, tripeptide crosslinked tetrapeptide (A2pm->D-ala) (middle of chain) [periplasm] + D-Alanyl-D-alanine [periplasm] | several | - | ldtC | -
Murein L,D-carboxypeptidase (murein5px4p) (periplasm) (No4) | 2.9804e-08 prot_P76193 [cytosol] + pmet_MLDCP1App [periplasm] => Two disacharide linked murein units, tripeptide crosslinked tetrapeptide (A2pm->D-ala) (middle of chain) [periplasm] + D-Alanyl-D-alanine [periplasm] | several | - | ldtE | -
Murein L,D-carboxypeptidase (murein5px4p) (periplasm) (No5) | 2.9804e-08 prot_P0AAX8 [cytosol] + pmet_MLDCP1App [periplasm] => Two disacharide linked murein units, tripeptide crosslinked tetrapeptide (A2pm->D-ala) (middle of chain) [periplasm] + D-Alanyl-D-alanine [periplasm] | several | - | ldtB | -
Phosphatidylethanolamine transport via ABC system (n-C14:1, periplasm) (No1) | ATP [cytosol] + Phosphatidylethanolamine (ditetradec-7-enoyl, n-C14:1) [cytosol] + H2O [cytosol] + 9.7466e-07 prot_P60752 [cytosol] => H+ [cytosol] + ADP [cytosol] + Phosphate [cytosol] + Phosphatidylethanolamine (ditetradec-7-enoyl, n-C14:1) [periplasm] | several | - | msbA | -
Phospholipase A2 (phosphatidylethanolamine, n-C14:1) (periplasm) (No1) | H2O [periplasm] + Phosphatidylethanolamine (ditetradec-7-enoyl, n-C14:1) [periplasm] + 3.3069e-06 prot_P0A921 [cytosol] => H+ [periplasm] + Tetradecenoate (n-C14:1) [periplasm] + 1-Acyl-sn-glycero-3-phosphoethanolamine (n-C14:1) [periplasm] | several | - | pldA | -
Lysophospholipase L1 (2-acylglycerophosphoethanolamine, n-C14:1) (periplasm) (No1) | H2O [periplasm] + 1-Acyl-sn-glycero-3-phosphoethanolamine (n-C14:1) [periplasm] + 2.4582e-08 prot_P0ADA1 [cytosol] => H+ [periplasm] + Sn-Glycero-3-phosphoethanolamine [periplasm] + Tetradecenoate (n-C14:1) [periplasm] | several | - | tesA | -
Glycerophosphodiester phosphodiesterase (Glycerophosphoethanolamine) (No1) | H2O [periplasm] + Sn-Glycero-3-phosphoethanolamine [periplasm] + 8.4175e-05 prot_P09394 [cytosol] => H+ [periplasm] + Glycerol 3-phosphate [periplasm] + Ethanolamine [periplasm] | several | - | glpQ | -
Phospholipase A1 (phosphatidylethanolamine, n-C14:1) (periplasm) (No1) | H2O [periplasm] + Phosphatidylethanolamine (ditetradec-7-enoyl, n-C14:1) [periplasm] + 3.3069e-06 prot_P0A921 [cytosol] => H+ [periplasm] + 2-Acyl-sn-glycero-3-phosphoethanolamine (n-C14:1) [periplasm] + Tetradecenoate (n-C14:1) [periplasm] | several | - | pldA | -
Phosphatidylethanolamine transport via ABC system (n-C16:0, periplasm) (No1) | ATP [cytosol] + Phosphatidylethanolamine [cytosol] + H2O [cytosol] + 9.7466e-07 prot_P60752 [cytosol] => H+ [cytosol] + ADP [cytosol] + Phosphate [cytosol] + Phosphatidylethanolamine [periplasm] | several | - | msbA | -
Phospholipase A1 (phosphatidylethanolamine, n-C16:0) (periplasm) (No1) | H2O [periplasm] + Phosphatidylethanolamine [periplasm] + 3.3069e-06 prot_P0A921 [cytosol] => Hexadecanoate (n-C16:0) [periplasm] + H+ [periplasm] + 2-Acyl-sn-glycero-3-phosphoethanolamine (n-C16:0) [periplasm] | several | - | pldA | -
Apolipoprotein N-acyltransferase (phosphatidylethanolamine, periplasm) (No1) | Applipoprotein [periplasm] + Phosphatidylethanolamine [periplasm] + 1.7581e-07 prot_P23930 [cytosol] + 1.7581e-07 prot_P69776 [cytosol] => Lipoprotein [periplasm] + 2-Acyl-sn-glycero-3-phosphoethanolamine (n-C16:0) [periplasm] | several | - | lpp and lnt | -
Phospholipase A2 (phosphatidylethanolamine, n-C16:0) (periplasm) (No1) | H2O [periplasm] + Phosphatidylethanolamine [periplasm] + 3.3069e-06 prot_P0A921 [cytosol] => Hexadecanoate (n-C16:0) [periplasm] + H+ [periplasm] + 1-Acyl-sn-glycero-3-phosphoethanolamine (n-C16:0) [periplasm] | several | - | pldA | -
Lysophospholipase L1 (2-acylglycerophosphoethanolamine, n-C16:0) (periplasm) (No1) | H2O [periplasm] + 1-Acyl-sn-glycero-3-phosphoethanolamine (n-C16:0) [periplasm] + 2.4582e-08 prot_P0ADA1 [cytosol] => Hexadecanoate (n-C16:0) [periplasm] + H+ [periplasm] + Sn-Glycero-3-phosphoethanolamine [periplasm] | several | - | tesA | -
Phosphatidylethanolamine transport via ABC system (n-C16:1, periplasm) (No1) | ATP [cytosol] + H2O [cytosol] + Phosphatidylethanolamine [cytosol] + 9.7466e-07 prot_P60752 [cytosol] => H+ [cytosol] + ADP [cytosol] + Phosphate [cytosol] + Phosphatidylethanolamine [periplasm] | several | - | msbA | -
Phospholipase A1 (phosphatidylethanolamine, n-C16:1) (periplasm) (No1) | H2O [periplasm] + Phosphatidylethanolamine [periplasm] + 3.3069e-06 prot_P0A921 [cytosol] => H+ [periplasm] + 2-Acyl-sn-glycero-3-phosphoethanolamine (n-C16:1) [periplasm] + Hexadecenoate (n-C16:1) [periplasm] | several | - | pldA | -
Phospholipase A2 (phosphatidylethanolamine, n-C16:1) (periplasm) (No1) | H2O [periplasm] + Phosphatidylethanolamine [periplasm] + 3.3069e-06 prot_P0A921 [cytosol] => H+ [periplasm] + 1-Acyl-sn-glycero-3-phosphoethanolamine (n-C16:1) [periplasm] + Hexadecenoate (n-C16:1) [periplasm] | several | - | pldA | -
Lysophospholipase L1 (2-acylglycerophosphoethanolamine, n-C16:1) (periplasm) (No1) | H2O [periplasm] + 1-Acyl-sn-glycero-3-phosphoethanolamine (n-C16:1) [periplasm] + 2.4582e-08 prot_P0ADA1 [cytosol] => H+ [periplasm] + Sn-Glycero-3-phosphoethanolamine [periplasm] + Hexadecenoate (n-C16:1) [periplasm] | several | - | tesA | -
Phosphatidylglycerol transport via ABC system (n-C14:0, periplasm) (No1) | ATP [cytosol] + H2O [cytosol] + Phosphatidylglycerol (ditetradecanoyl, n-C14:0) [cytosol] + 9.7466e-07 prot_P60752 [cytosol] => H+ [cytosol] + ADP [cytosol] + Phosphate [cytosol] + Phosphatidylglycerol (ditetradecanoyl, n-C14:0) [periplasm] | several | - | msbA | -
Phosphatidylglycerol transport via ABC system (n-C14:1, periplasm) (No1) | ATP [cytosol] + H2O [cytosol] + Phosphatidylglycerol (ditetradec-7-enoyl, n-C14:1) [cytosol] + 9.7466e-07 prot_P60752 [cytosol] => H+ [cytosol] + Phosphatidylglycerol (ditetradec-7-enoyl, n-C14:1) [periplasm] + ADP [cytosol] + Phosphate [cytosol] | several | - | msbA | -
Murein L,D-carboxypeptidase (murein5p5p) (periplasm) (No1) | 2.9804e-08 prot_P75954 [cytosol] + pmet_MLDCP2App [periplasm] => D-Alanyl-D-alanine [periplasm] + Two linked disacharide pentapeptide and tripeptide murein units (uncrosslinked, middle of chain) [periplasm] | several | - | ldtC | -
Murein L,D-carboxypeptidase (murein5p5p) (periplasm) (No2) | 2.9804e-08 prot_P76193 [cytosol] + pmet_MLDCP2App [periplasm] => D-Alanyl-D-alanine [periplasm] + Two linked disacharide pentapeptide and tripeptide murein units (uncrosslinked, middle of chain) [periplasm] | several | - | ldtE | -
Murein L,D-carboxypeptidase (murein5p5p) (periplasm) (No3) | 2.9804e-08 prot_P0AAX8 [cytosol] + pmet_MLDCP2App [periplasm] => D-Alanyl-D-alanine [periplasm] + Two linked disacharide pentapeptide and tripeptide murein units (uncrosslinked, middle of chain) [periplasm] | several | - | ldtB | -
Murein L,D-carboxypeptidase (murein5p5p) (periplasm) (No4) | 2.9804e-08 prot_P22525 [cytosol] + pmet_MLDCP2App [periplasm] => D-Alanyl-D-alanine [periplasm] + Two linked disacharide pentapeptide and tripeptide murein units (uncrosslinked, middle of chain) [periplasm] | several | - | ldtD | -
Murein L,D-carboxypeptidase (murein5p5p) (periplasm) (No5) | 2.9804e-08 prot_P39176 [cytosol] + pmet_MLDCP2App [periplasm] => D-Alanyl-D-alanine [periplasm] + Two linked disacharide pentapeptide and tripeptide murein units (uncrosslinked, middle of chain) [periplasm] | several | - | ldtA | -
Phosphatidylglycerol transport via ABC system (n-C18:0, periplasm) (No1) | ATP [cytosol] + Phosphatidylglycerol (dioctadecanoyl, n-C18:0) [cytosol] + H2O [cytosol] + 9.7466e-07 prot_P60752 [cytosol] => H+ [cytosol] + ADP [cytosol] + Phosphate [cytosol] + Phosphatidylglycerol (dioctadecanoyl, n-C18:0) [periplasm] | several | - | msbA | -
Phosphatidylglycerol transport via ABC system (n-C18:1, periplasm) (No1) | ATP [cytosol] + H2O [cytosol] + Phosphatidylglycerol (dioctadec-11-enoyl, n-C18:1) [cytosol] + 9.7466e-07 prot_P60752 [cytosol] => H+ [cytosol] + ADP [cytosol] + Phosphate [cytosol] + Phosphatidylglycerol (dioctadec-11-enoyl, n-C18:1) [periplasm] | several | - | msbA | -
Phospholipase A1 (phosphatidylglycerol, n-C18:1) (periplasm) (No1) | H2O [periplasm] + Phosphatidylglycerol (dioctadec-11-enoyl, n-C18:1) [periplasm] + 3.3069e-06 prot_P0A921 [cytosol] => 2-Acyl-sn-glycero-3-phosphoglycerol (n-C18:1) [periplasm] + Octadecenoate (n-C18:1) [periplasm] + H+ [periplasm] | several | - | pldA | -
Phospholipase A2 (phosphatidylglycerol, n-C18:1) (periplasm) (No1) | H2O [periplasm] + Phosphatidylglycerol (dioctadec-11-enoyl, n-C18:1) [periplasm] + 3.3069e-06 prot_P0A921 [cytosol] => 1-Acyl-sn-glycero-3-phosphoglycerol (n-C18:1) [periplasm] + Octadecenoate (n-C18:1) [periplasm] + H+ [periplasm] | several | - | pldA | -
Lysophospholipase L1 (2-acylglycerophosphoglycerol, n-C18:1) (periplasm) (No1) | H2O [periplasm] + 1-Acyl-sn-glycero-3-phosphoglycerol (n-C18:1) [periplasm] + 2.4582e-08 prot_P0ADA1 [cytosol] => Octadecenoate (n-C18:1) [periplasm] + H+ [periplasm] + Glycerophosphoglycerol [periplasm] | several | - | tesA | -
Phosphatidylglycerophosphate transport via ABC system (n-C14:1, periplasm) (No1) | Phosphatidylglycerophosphate (ditetradec-7-enoyl, n-C14:1) [cytosol] + ATP [cytosol] + H2O [cytosol] + 9.7466e-07 prot_P60752 [cytosol] => H+ [cytosol] + ADP [cytosol] + Phosphate [cytosol] + Phosphatidylglycerophosphate (ditetradec-7-enoyl, n-C14:1) [periplasm] | several | - | msbA | -
Phosphatidylglycerophosphate transport via ABC system (n-C16:0, periplasm) (No1) | ATP [cytosol] + Phosphatidylglycerophosphate (dihexadecanoyl, n-C16:0) [cytosol] + H2O [cytosol] + 9.7466e-07 prot_P60752 [cytosol] => H+ [cytosol] + Phosphatidylglycerophosphate (dihexadecanoyl, n-C16:0) [periplasm] + ADP [cytosol] + Phosphate [cytosol] | several | - | msbA | -
Phosphatidylglycerol phosphate phosphatase (periplasm, n-C14:0) (No1) | 1.1574e-05 prot_P18200 [cytosol] + pmet_PGPP120pp [periplasm] => Phosphatidylglycerol (didodecanoyl, n-C12:0) [periplasm] + Phosphate [periplasm] | several | - | pgpA | -
Phospholipase A1 (phosphatidylglycerol, n-C12:0) (periplasm) (No1) | H2O [periplasm] + Phosphatidylglycerol (didodecanoyl, n-C12:0) [periplasm] + 3.3069e-06 prot_P0A921 [cytosol] => H+ [periplasm] + 2-Acyl-sn-glycero-3-phosphoglycerol (n-C12:0) [periplasm] + Dodecanoate (n-C12:0) [periplasm] | several | - | pldA | -
Phospholipase A2 (phosphatidylglycerol, n-C12:0) (periplasm) (No1) | H2O [periplasm] + Phosphatidylglycerol (didodecanoyl, n-C12:0) [periplasm] + 3.3069e-06 prot_P0A921 [cytosol] => H+ [periplasm] + Dodecanoate (n-C12:0) [periplasm] + 1-Acyl-sn-glycero-3-phosphoglycerol (n-C12:0) [periplasm] | several | - | pldA | -
Lysophospholipase L1 (2-acylglycerophosphoglycerol, n-C12:0) (periplasm) (No1) | H2O [periplasm] + 1-Acyl-sn-glycero-3-phosphoglycerol (n-C12:0) [periplasm] + 2.4582e-08 prot_P0ADA1 [cytosol] => H+ [periplasm] + Glycerophosphoglycerol [periplasm] + Dodecanoate (n-C12:0) [periplasm] | several | - | tesA | -
Phosphatidylglycerol phosphate phosphatase (periplasm, n-C14:0) (No2) | 9.5785e-07 prot_P0A924 [cytosol] + pmet_PGPP120pp [periplasm] => Phosphatidylglycerol (didodecanoyl, n-C12:0) [periplasm] + Phosphate [periplasm] | several | - | pgpB | -
Phosphatidylglycerol phosphate phosphatase (periplasm, n-C18:1) (No1) | 1.1574e-05 prot_P18200 [cytosol] + pmet_PGPP181pp [periplasm] => Phosphatidylglycerol (dioctadec-11-enoyl, n-C18:1) [periplasm] + Phosphate [periplasm] | several | - | pgpA | -
Phosphatidylglycerol phosphate phosphatase (periplasm, n-C18:1) (No2) | 9.5785e-07 prot_P0A924 [cytosol] + pmet_PGPP181pp [periplasm] => Phosphatidylglycerol (dioctadec-11-enoyl, n-C18:1) [periplasm] + Phosphate [periplasm] | several | - | pgpB | -
Phosphatidylglycerophosphate transport via ABC system (n-C18:0, periplasm) (No1) | ATP [cytosol] + H2O [cytosol] + Phosphatidylglycerophosphate (dioctadecanoyl, n-C18:0) [cytosol] + 9.7466e-07 prot_P60752 [cytosol] => H+ [cytosol] + ADP [cytosol] + Phosphate [cytosol] + Phosphatidylglycerophosphate (dioctadecanoyl, n-C18:0) [periplasm] | several | - | msbA | -
Phosphatidate transport via ABC system (n-C14:0, periplasm) (No1) | 1,2-ditetradecanoyl-sn-glycerol 3-phosphate [cytosol] + ATP [cytosol] + H2O [cytosol] + 9.7466e-07 prot_P60752 [cytosol] => H+ [cytosol] + ADP [cytosol] + Phosphate [cytosol] + 1,2-ditetradecanoyl-sn-glycerol 3-phosphate [periplasm] | several | - | msbA | -
Phosphatidate phosphatase (periplasmic, n-C14:0) (No1) | H2O [periplasm] + 1,2-ditetradecanoyl-sn-glycerol 3-phosphate [periplasm] + 9.5785e-07 prot_P0A924 [cytosol] => 1,2-Diacyl-sn-glycerol (ditetradecanoyl, n-C14:0) [periplasm] + Phosphate [periplasm] | several | - | pgpB | -
Phospholipase A2 (phosphatidate, n-C14:0) (periplasm) (No1) | H2O [periplasm] + 1,2-ditetradecanoyl-sn-glycerol 3-phosphate [periplasm] + 3.3069e-06 prot_P0A921 [cytosol] => H+ [periplasm] + Tetradecanoate (n-C14:0) [periplasm] + 1-tetradecanoyl-sn-glycerol 3-phosphate [periplasm] | several | - | pldA | -
Lysophospholipase L1 (2-acylglycerophosphotidate, n-C14:0) (periplasm) (No1) | H2O [periplasm] + 1-tetradecanoyl-sn-glycerol 3-phosphate [periplasm] + 2.4582e-08 prot_P0ADA1 [cytosol] => H+ [periplasm] + Tetradecanoate (n-C14:0) [periplasm] + Glycerol 3-phosphate [periplasm] | several | - | tesA | -
Phospholipase A1 (phosphatidate, n-C14:0) (periplasm) (No1) | H2O [periplasm] + 1,2-ditetradecanoyl-sn-glycerol 3-phosphate [periplasm] + 3.3069e-06 prot_P0A921 [cytosol] => 2-tetradecanoyl-sn-glycerol 3-phosphate [periplasm] + Tetradecanoate (n-C14:0) [periplasm] | several | - | pldA | -
Murein D,D-carboxypeptidase (murein5p3p) (periplasm) (No1) | 1.2513e-07 prot_P0AEB2 [cytosol] + pmet_MDDCP5pp [periplasm] => D-Alanine [periplasm] + Two linked disacharide tetrapeptide and tripeptide murein units (uncrosslinked, middle of chain) [periplasm] | several | - | dacA | -
Murein D,D-carboxypeptidase (murein5p3p) (periplasm) (No2) | 2.4582e-08 prot_P24228 [cytosol] + pmet_MDDCP5pp [periplasm] => D-Alanine [periplasm] + Two linked disacharide tetrapeptide and tripeptide murein units (uncrosslinked, middle of chain) [periplasm] | several | - | dacB | -
Murein D,D-carboxypeptidase (murein5p3p) (periplasm) (No3) | 0.00010288 prot_P08506 [cytosol] + pmet_MDDCP5pp [periplasm] => D-Alanine [periplasm] + Two linked disacharide tetrapeptide and tripeptide murein units (uncrosslinked, middle of chain) [periplasm] | several | - | dacC | -
Murein D,D-carboxypeptidase (murein5p3p) (periplasm) (No4) | 0.00010288 prot_P33013 [cytosol] + pmet_MDDCP5pp [periplasm] => D-Alanine [periplasm] + Two linked disacharide tetrapeptide and tripeptide murein units (uncrosslinked, middle of chain) [periplasm] | several | - | dacD | -
Murein D,D-carboxypeptidase (murein5p3p) (periplasm) (No5) | 2.4582e-08 prot_P77619 [cytosol] + pmet_MDDCP5pp [periplasm] => D-Alanine [periplasm] + Two linked disacharide tetrapeptide and tripeptide murein units (uncrosslinked, middle of chain) [periplasm] | several | - | yfeW | -
Murein D,D-carboxypeptidase (murein5p3p) (periplasm) (No6) | 2.4582e-08 prot_P0AD70 [cytosol] + pmet_MDDCP5pp [periplasm] => D-Alanine [periplasm] + Two linked disacharide tetrapeptide and tripeptide murein units (uncrosslinked, middle of chain) [periplasm] | several | - | ampH | -
Murein lytic transglycosylase (murein3p3p) (periplasm) (No1) | pmet_MLTGY3pp [periplasm] + 3.2039e-07 prot_P0AGC3 [cytosol] => 2 N-Acetyl-D-glucosamine(anhydrous)N-Acetylmuramyl-tripeptide [periplasm] | several | - | slt | -
Murein lytic transglycosylase (murein3p3p) (periplasm) (No2) | pmet_MLTGY3pp [periplasm] + 3.2039e-07 prot_P0A935 [cytosol] => 2 N-Acetyl-D-glucosamine(anhydrous)N-Acetylmuramyl-tripeptide [periplasm] | several | - | mltA | -
Murein lytic transglycosylase (murein3p3p) (periplasm) (No3) | pmet_MLTGY3pp [periplasm] + 3.2039e-07 prot_P41052 [cytosol] => 2 N-Acetyl-D-glucosamine(anhydrous)N-Acetylmuramyl-tripeptide [periplasm] | several | - | mltB | -
Murein lytic transglycosylase (murein3p3p) (periplasm) (No4) | pmet_MLTGY3pp [periplasm] + 3.2039e-07 prot_P0C960 [cytosol] => 2 N-Acetyl-D-glucosamine(anhydrous)N-Acetylmuramyl-tripeptide [periplasm] | several | - | emtA | -
Murein lytic transglycosylase (murein3p3p) (periplasm) (No5) | pmet_MLTGY3pp [periplasm] + 3.2039e-07 prot_P0C066 [cytosol] => 2 N-Acetyl-D-glucosamine(anhydrous)N-Acetylmuramyl-tripeptide [periplasm] | several | - | mltC | -
Murein lytic transglycosylase (murein3p3p) (periplasm) (No6) | pmet_MLTGY3pp [periplasm] + 3.2039e-07 prot_P0AGC5 [cytosol] => 2 N-Acetyl-D-glucosamine(anhydrous)N-Acetylmuramyl-tripeptide [periplasm] | several | - | mltF | -
Murein lytic transglycosylase (murein3p3p) (periplasm) (No7) | pmet_MLTGY3pp [periplasm] + 3.2039e-07 prot_P0AEZ7 [cytosol] => 2 N-Acetyl-D-glucosamine(anhydrous)N-Acetylmuramyl-tripeptide [periplasm] | several | - | mltD | -
Murein lytic transglycosylase (murein3p3p) (periplasm) (No8) | pmet_MLTGY3pp [periplasm] + 3.2039e-07 prot_P28306 [cytosol] => 2 N-Acetyl-D-glucosamine(anhydrous)N-Acetylmuramyl-tripeptide [periplasm] | several | - | mltG | -
Murein D,D-carboxypeptidase (murein5p4p) (periplasm) (No1) | 1.2513e-07 prot_P0AEB2 [cytosol] + pmet_MDDCP4pp [periplasm] => Two linked disacharide tetrapeptide murein units (uncrosslinked, middle of chain) [periplasm] + D-Alanine [periplasm] | several | - | dacA | -
Murein D,D-carboxypeptidase (murein5p4p) (periplasm) (No2) | 2.4582e-08 prot_P24228 [cytosol] + pmet_MDDCP4pp [periplasm] => Two linked disacharide tetrapeptide murein units (uncrosslinked, middle of chain) [periplasm] + D-Alanine [periplasm] | several | - | dacB | -
Murein D,D-carboxypeptidase (murein5p4p) (periplasm) (No3) | 0.00010288 prot_P08506 [cytosol] + pmet_MDDCP4pp [periplasm] => Two linked disacharide tetrapeptide murein units (uncrosslinked, middle of chain) [periplasm] + D-Alanine [periplasm] | several | - | dacC | -
Murein D,D-carboxypeptidase (murein5p4p) (periplasm) (No4) | 0.00010288 prot_P33013 [cytosol] + pmet_MDDCP4pp [periplasm] => Two linked disacharide tetrapeptide murein units (uncrosslinked, middle of chain) [periplasm] + D-Alanine [periplasm] | several | - | dacD | -
Murein D,D-carboxypeptidase (murein5p4p) (periplasm) (No5) | 2.4582e-08 prot_P77619 [cytosol] + pmet_MDDCP4pp [periplasm] => Two linked disacharide tetrapeptide murein units (uncrosslinked, middle of chain) [periplasm] + D-Alanine [periplasm] | several | - | yfeW | -
Murein D,D-carboxypeptidase (murein5p4p) (periplasm) (No6) | 2.4582e-08 prot_P0AD70 [cytosol] + pmet_MDDCP4pp [periplasm] => Two linked disacharide tetrapeptide murein units (uncrosslinked, middle of chain) [periplasm] + D-Alanine [periplasm] | several | - | ampH | -
Cardiolipin synthase (periplasmic, n-C14:0) (No1) | 0.00020886 prot_P0A6H8 [cytosol] + pmet_CLPNS140pp [periplasm] => Cardiolipin (tetratetradecanoyl, n-C14:0) [periplasm] + Glycerol [periplasm] | several | - | clsA | -
Cardiolipin synthase (periplasmic, n-C14:0) (No2) | 0.00020886 prot_P0AA84 [cytosol] + pmet_CLPNS140pp [periplasm] => Cardiolipin (tetratetradecanoyl, n-C14:0) [periplasm] + Glycerol [periplasm] | several | - | clsB | -
Cardiolipin synthase (periplasmic, n-C14:1) (No1) | 0.00020886 prot_P0A6H8 [cytosol] + pmet_CLPNS141pp [periplasm] => Cardiolipin (tetratetradec-7-enoyl, n-C14:1) [periplasm] + Glycerol [periplasm] | several | - | clsA | -
Cardiolipin synthase (periplasmic, n-C14:1) (No2) | 0.00020886 prot_P0AA84 [cytosol] + pmet_CLPNS141pp [periplasm] => Cardiolipin (tetratetradec-7-enoyl, n-C14:1) [periplasm] + Glycerol [periplasm] | several | - | clsB | -
Phosphatidylglycerol transport via ABC system (n-C12:0, periplasm) (No1) | Phosphatidylglycerol (didodecanoyl, n-C12:0) [cytosol] + ATP [cytosol] + H2O [cytosol] + 9.7466e-07 prot_P60752 [cytosol] => H+ [cytosol] + ADP [cytosol] + Phosphate [cytosol] + Phosphatidylglycerol (didodecanoyl, n-C12:0) [periplasm] | several | - | msbA | -
Phosphatidylethanolamine transport via ABC system (n-C14:0, periplasm) (No1) | ATP [cytosol] + H2O [cytosol] + Phosphatidylethanolamine (ditetradecanoyl, n-C14:0) [cytosol] + 9.7466e-07 prot_P60752 [cytosol] => H+ [cytosol] + Phosphatidylethanolamine (ditetradecanoyl, n-C14:0) [periplasm] + ADP [cytosol] + Phosphate [cytosol] | several | - | msbA | -
Phospholipase A1 (phosphatidylethanolamine, n-C14:0) (periplasm) (No1) | Phosphatidylethanolamine (ditetradecanoyl, n-C14:0) [periplasm] + H2O [periplasm] + 3.3069e-06 prot_P0A921 [cytosol] => 2-Acyl-sn-glycero-3-phosphoethanolamine (n-C14:0) [periplasm] + H+ [periplasm] + Tetradecanoate (n-C14:0) [periplasm] | several | - | pldA | -
Phospholipase A2 (phosphatidylethanolamine, n-C14:0) (periplasm) (No1) | Phosphatidylethanolamine (ditetradecanoyl, n-C14:0) [periplasm] + H2O [periplasm] + 3.3069e-06 prot_P0A921 [cytosol] => H+ [periplasm] + Tetradecanoate (n-C14:0) [periplasm] + 1-Acyl-sn-glycero-3-phosphoethanolamine (n-C14:0) [periplasm] | several | - | pldA | -
Lysophospholipase L1 (2-acylglycerophosphoethanolamine, n-C14:0) (periplasm) (No1) | H2O [periplasm] + 1-Acyl-sn-glycero-3-phosphoethanolamine (n-C14:0) [periplasm] + 2.4582e-08 prot_P0ADA1 [cytosol] => H+ [periplasm] + Sn-Glycero-3-phosphoethanolamine [periplasm] + Tetradecanoate (n-C14:0) [periplasm] | several | - | tesA | -
Phosphatidate transport via ABC system (n-C14:1, periplasm) (No1) | 1,2-ditetradec-7-enoyl-sn-glycerol 3-phosphate [cytosol] + ATP [cytosol] + H2O [cytosol] + 9.7466e-07 prot_P60752 [cytosol] => H+ [cytosol] + ADP [cytosol] + Phosphate [cytosol] + 1,2-ditetradec-7-enoyl-sn-glycerol 3-phosphate [periplasm] | several | - | msbA | -